AGORA2 Coprococcus sp HPP0048: Methionine and cysteine metabolism
Organism: Coprococcus sp HPP0048
15 reactions and 14 genes.

- S-Adenosyl-L-homocysteine + Water <-> Adenosine + L-homocysteine in the cytosol. Adenosylhomocysteinase (EC 3.3.1.1), encoded by HMPREF1216_RS12990.
- O-Acetyl-L-homoserine + Reduced thioredoxin + thiosulfate(2-) <-> Acetate + proton + L-homocysteine + Sulfite + Oxidized thioredoxin in the cytosol. O-Acetyl-L-homoserine acetate-lyase (EC 2.5.1.49), encoded by HMPREF1216_RS04510.
- O-Acetyl-L-serine + Reduced thioredoxin + thiosulfate(2-) <-> Acetate + L-cysteine + proton + Sulfite + Oxidized thioredoxin in the cytosol. cysteine synthase (Thiosulfate) (EC 2.5.1.47), encoded by HMPREF1216_RS06850.
- L-cysteine + Water -> Hydrogen sulfide + Ammonium + Pyruvate in the cytosol. Cysteine Desulfhydrase (EC 4.4.1.1), encoded by HMPREF1216_RS13120.
- O-Acetyl-L-homoserine + Hydrogen sulfide -> Acetate + proton + L-homocysteine in the cytosol. O-acetylhomoserine (thiol)-lyase (EC 2.5.1.49), encoded by HMPREF1216_RS04510.
- 5-Methyltetrahydrofolate + L-homocysteine <-> proton + L-methionine + 5,6,7,8-Tetrahydrofolate in the cytosol. 5-MethyltetrahydrofolateL-homocysteine S-methyltransferase (EC 2.1.1.13), encoded by HMPREF1216_RS03785 or HMPREF1216_RS03780.
- ATP + Water + L-methionine -> S-Adenosyl-L-methionine + hydrogenphosphate + Diphosphate in the cytosol. Methionine Adenosyltransferase (EC 2.5.1.6), encoded by HMPREF1216_RS09480.
- O-Acetyl-L-serine + Hydrogen sulfide -> Acetate + L-cysteine + proton in the cytosol. cysteine synthase (EC 2.5.1.47), encoded by HMPREF1216_RS06850.
- Hydrogen sulfide + O-Succinyl-L-homoserine -> proton + L-homocysteine + Succinate in the cytosol. O-succinylhomoserine lyase (H2S), irreversible (EC 4.2.99.9), encoded by HMPREF1216_RS04510.
- S-Adenosyl-L-homocysteine + Water <-> Adenine + S-Ribosyl-L-homocysteine in the cytosol. S-adenosylhomocysteine nucleosidase reversible (EC 3.2.2.9), encoded by (HMPREF1216_RS08570 or HMPREF1216_RS11080) and (HMPREF1216_RS11080 or HMPREF1216_RS08570).
- S-Ribosyl-L-homocysteine -> 4,5-dihydroxy-2,3-pentanedione + L-homocysteine in the cytosol. S-ribosylhomocysteine cleavage enzyme (EC 4.4.1.21), encoded by HMPREF1216_RS05610.
- L-cystathionine + Water -> L-homocysteine + Ammonium + Pyruvate in the cytosol. cystathionine b-lyase (EC 4.4.1.8), encoded by HMPREF1216_RS13120.
- L-homoserine + Succinyl-CoA -> Coenzyme A + O-Succinyl-L-homoserine in the cytosol. homoserine O-succinyltransferase (EC 2.3.1.46), encoded by HMPREF1216_RS02955.
- Acetyl-CoA + L-serine -> O-Acetyl-L-serine + Coenzyme A in the cytosol. Serine acetyltransferase (EC 2.3.1.30), encoded by HMPREF1216_RS02865.
- L-serine -> Ammonium + Pyruvate in the cytosol. L-Serine Ammonia-Lyase Ec:4.3.1.17, encoded by HMPREF1216_RS07995 and HMPREF1216_RS07990.